Taurine and hypotaurine metabolism in Homo sapiens
Subsystem of Recon1_RPMI1640_FVA (opencobra/cobratoolbox), a genome-scale metabolic model of Homo sapiens. It holds 7 reactions and 5 genes.

1. Cysteamine oxygenase (CYSAMO), EC 1.13.11.19
   Cysteamine C2H8NS + O2 -> 2 H+ + Hypotaurine; 2-Aminoethanesulfinic acid  (cytosol)

2. Hypotaurine oxidase (HYPTROX)
   2 H+ + 2 Hypotaurine; 2-Aminoethanesulfinic acid + O2 -> 2 Taurine C2H7NO3S  (cytosol)

3. Taurine transport (sodium symport) (cytosol to peroxisome) (TAURtcx)
   Sodium [cytosol] + Taurine C2H7NO3S [cytosol] -> Sodium [peroxisome] + Taurine C2H7NO3S [peroxisome]
   Genes: SLC6A6

4. Cysteine oxidase (CYSO), EC 1.13.11.20
   cys-L + O2 -> 3-Sulfino-L-alanine + 2 H+  (cytosol)
   Genes: CDO1

5. 3-Sulfino-L-alanine carboxy-lyase (3SALACBOXL), EC 4.1.1.29
   3-Sulfino-L-alanine + H+ -> CO2 + Hypotaurine; 2-Aminoethanesulfinic acid  (cytosol)
   Genes: (CSAD) or (GAD1) or (GAD2) or (GAD1)

6. Cysteinesulfinic acid oxidase (3SALAOX)
   2 3-Sulfino-L-alanine + 2 H+ + O2 -> 2 L-Cysteate  (cytosol)

7. 3-Sulfoalanine carboxy-lyase (LCYSTCBOXL), EC 4.1.1.15, 4.1.1.29
   L-Cysteate + H+ -> CO2 + Taurine C2H7NO3S  (cytosol)
   Genes: (CSAD) or (GAD1) or (GAD2) or (GAD1)

Genes: CSAD, GAD1, GAD2, CDO1, SLC6A6